Purine metabolism in Azospirillum brasilense
Subsystem of KBase model GCF_001315015.1, a genome-scale metabolic model of Azospirillum brasilense. It holds 58 reactions and 72 genes.
The model file names no subsystems; reactions are grouped by the subsystem or pathway that their identifiers have in BiGG, VMH, KEGG or MetaCyc, so a group may be only a fragment of its pathway.

1. guanosine-3',5'-bis(diphosphate) 3'-diphosphohydrolase (rxn00242_c0), EC 3.1.7.2
   H2O + Guanosine 3',5'-bis(diphosphate) => PPi + GDP  (cytosol)
   Genes: AMK58_RS17875

2. ATP:AMP phosphotransferase (rxn00097_c0), EC 2.7.4.3
   ATP + AMP + H+ <=> 2 ADP  (cytosol)
   Genes: AMK58_RS10300

3. AMP phosphoribohydrolase (rxn00131_c0), EC 3.2.2.4
   H2O + AMP <=> ribose-5-phosphate + Adenine  (cytosol)
   Genes: AMK58_RS02460

4. Adenine aminohydrolase (rxn00926_c0), EC 3.5.4.2
   H2O + H+ + Adenine => NH3 + HYXN  (cytosol)
   Genes: AMK58_RS19245

5. inosine:phosphate alpha-D-ribosyltransferase (rxn01358_c0), EC 2.4.2.1, 2.4.2.15
   Phosphate + Inosine <=> HYXN + Ribose 1-phosphate  (cytosol)
   Genes: AMK58_RS05605

6. hypoxanthine:NAD+ oxidoreductase (rxn01297_c0), EC 1.17.1.4
   H2O + NAD + HYXN <=> NADH + H+ + XAN  (cytosol)
   Genes: (AMK58_RS19135 and AMK58_RS14575) or AMK58_RS07065 or AMK58_RS07060 or AMK58_RS07060

7. xanthine:NAD+ oxidoreductase (rxn01522_c0), EC 1.1.1.204, 1.17.1.4
   H2O + NAD + XAN => NADH + H+ + Urate  (cytosol)
   Genes: (AMK58_RS19135 and AMK58_RS14575) or (AMK58_RS07065 and AMK58_RS07060)

8. XMP:pyrophosphate phosphoribosyltransferase (rxn01544_c0), EC 2.4.2.22, 2.4.2.8
   PRPP + XAN => PPi + H+ + XMP  (cytosol)
   Genes: AMK58_RS13335

9. Xanthosine-5'-phosphate:L-glutamine amido-ligase (AMP-forming) (rxn00917_c0), EC 6.3.5.2
   H2O + ATP + L-Glutamine + XMP => PPi + AMP + L-Glutamate + 3 H+ + GMP  (cytosol)
   Genes: AMK58_RS18520

10. inosine-5'-phosphate:NADP+ oxidoreductase (aminating) (rxn00837_c0), EC 1.6.6.8, 1.7.1.7
   NADPH + 2 H+ + GMP => NADP + NH3 + IMP  (cytosol)
   Genes: AMK58_RS21305

11. IMP:L-aspartate ligase (GDP-forming) (rxn00838_c0), EC 6.3.4.4
   GTP + L-Aspartate + IMP => Phosphate + GDP + 2 H+ + Adenylosuccinate  (cytosol)
   Genes: AMK58_RS09630

12. N6-(1,2-dicarboxyethyl)AMP AMP-lyase (fumarate-forming) (rxn00800_c0), EC 4.3.2.2
   Adenylosuccinate <=> AMP + Fumarate  (cytosol)
   Genes: AMK58_RS11415

13. 1-(5'-Phosphoribosyl)-5-amino-4-(N-succinocarboxamide)-imidazole AMP-lyase (rxn03136_c0), EC 4.3.2.2
   SAICAR <=> H+ + Fumarate + AICAR  (cytosol)
   Genes: AMK58_RS11415

14. 10-Formyltetrahydrofolate:5'-phosphoribosyl-5-amino-4-imidazolecarboxamide formyltransferase (rxn03137_c0), EC 2.1.2.3
   10-Formyltetrahydrofolate + AICAR <=> Tetrahydrofolate + FAICAR  (cytosol)
   Genes: AMK58_RS02110

15. 10-Formyltetrahydrofolate:5'-phosphoribosylglycinamide formyltransferase (rxn03004_c0), EC 2.1.2.2
   10-Formyltetrahydrofolate + GAR <=> H+ + Tetrahydrofolate + N-Formyl-GAR  (cytosol)
   Genes: AMK58_RS15970

16. 5'-Phosphoribosylformylglycinamide:L-glutamine amido-ligase (ADP-forming) (rxn03084_c0), EC 6.3.5.3
   H2O + ATP + L-Glutamine + N-Formyl-GAR => ADP + Phosphate + L-Glutamate + H+ + 5'-Phosphoribosylformylglycinamidine  (cytosol)
   Genes: AMK58_RS11460 and AMK58_RS11465 and AMK58_RS11435

17. 2-(Formamido)-N1-(5-phosphoribosyl)acetamidine cyclo-ligase (ADP-forming) (rxn02937_c0), EC 6.3.3.1
   ATP + 5'-Phosphoribosylformylglycinamidine <=> ADP + Phosphate + H+ + AIR  (cytosol)
   Genes: AMK58_RS15975

18. IMP 1,2-hydrolase (decyclizing) (rxn00832_c0), EC 2.1.2.3, 3.5.4.10
   H2O + IMP <=> FAICAR  (cytosol)
   Genes: AMK58_RS02110

19. Inosine 5'-monophosphate phosphohydrolase (rxn00831_c0), EC 3.1.3.5, 3.1.3.99
   H2O + IMP => Phosphate + Inosine  (cytosol)
   Genes: AMK58_RS20835 and AMK58_RS07525 and AMK58_RS14885

20. IMP:NAD+ oxidoreductase (rxn00834_c0), EC 1.1.1.205
   H2O + NAD + IMP <=> NADH + H+ + XMP  (cytosol)
   Genes: AMK58_RS06910 and AMK58_RS07010 and AMK58_RS18570 and AMK58_RS06890 and AMK58_RS05355 and AMK58_RS19430 and AMK58_RS22965 and AMK58_RS01195

21. Xanthosine 5'-phosphate phosphohydrolase (rxn01961_c0), EC 3.1.3.5
   H2O + XMP => Phosphate + Xanthosine  (cytosol)
   Genes: AMK58_RS20835 and AMK58_RS07525 and AMK58_RS14885

22. Xanthosine:orthophosphate ribosyltransferase (rxn01649_c0), EC 2.4.2.-, 2.4.2.1
   Phosphate + Xanthosine <=> XAN + Ribose 1-phosphate  (cytosol)
   Genes: AMK58_RS05605

23. guanosine:phosphate alpha-D-ribosyltransferase (rxn01548_c0), EC 2.4.2.1, 2.4.2.15
   Phosphate + Guanosine <=> Guanine + Ribose 1-phosphate  (cytosol)
   Genes: AMK58_RS05605

24. GMP:diphosphate 5-phospho-alpha-D-ribosyltransferase (rxn00915_c0), EC 2.4.2.22, 2.4.2.7, 2.4.2.8
   PRPP + Guanine => PPi + H+ + GMP  (cytosol)
   Genes: AMK58_RS13335

25. Guanosine 5'-monophosphate phosphohydrolase (rxn00913_c0), EC 3.1.3.5
   H2O + GMP => Phosphate + Guanosine  (cytosol)
   Genes: AMK58_RS20835 and AMK58_RS07525 and AMK58_RS14885

26. ATP:GMP phosphotransferase (rxn00239_c0), EC 2.7.4.8
   ATP + H+ + GMP <=> ADP + GDP  (cytosol)
   Genes: AMK58_RS15930

27. Deoxyguanosine:orthophosphate ribosyltransferase (rxn01446_c0), EC 2.4.2.1, 2.4.2.4
   Phosphate + Deoxyguanosine <=> Guanine + deoxyribose-1-phosphate  (cytosol)
   Genes: AMK58_RS05605

28. Guanine aminohydrolase (rxn01225_c0), EC 3.5.4.3
   H2O + H+ + Guanine => NH3 + XAN  (cytosol)
   Genes: AMK58_RS10895

29. Deoxyadenosine:orthophosphate ribosyltransferase (rxn01859_c0), EC 2.4.2.1
   Phosphate + Deoxyadenosine <=> Adenine + deoxyribose-1-phosphate  (cytosol)
   Genes: AMK58_RS05605

30. AMP:diphosphate phospho-D-ribosyltransferase (rxn00139_c0), EC 2.4.2.7, 2.4.2.8
   PRPP + Adenine => PPi + AMP + H+  (cytosol)
   Genes: AMK58_RS18440

31. Adenosine:phosphate alpha-D-ribosyltransferase (rxn01138_c0), EC 2.4.2.1
   Phosphate + Adenosine <=> Adenine + Ribose 1-phosphate  (cytosol)
   Genes: AMK58_RS05605

32. Deoxyinosine:orthophosphate ribosyltransferase (rxn01985_c0), EC 2.4.2.1, 2.4.2.4
   Phosphate + Deoxyinosine <=> HYXN + deoxyribose-1-phosphate  (cytosol)
   Genes: AMK58_RS05605

33. 1-(5-Phospho-D-ribosyl)-5-amino-4-imidazolecarboxylate carboxy-lyase (rxn02938_c0), EC 4.1.1.21
   H+ + 5'-Phosphoribosyl-4-carboxy-5-aminoimidazole => CO2 + AIR  (cytosol)
   Genes: (AMK58_RS05125 and AMK58_RS05120) or AMK58_RS05120 or AMK58_RS05125

34. 2'-Deoxyguanosine 5'-monophosphate phosphohydrolase (rxn01445_c0), EC 3.1.3.5
   H2O + dGMP => Phosphate + Deoxyguanosine  (cytosol)
   Genes: AMK58_RS20835 and AMK58_RS07525 and AMK58_RS14885

35. (S)-Ureidoglycolate:NADP+ oxidoreductase (rxn02103_c0), EC 1.1.1.154
   NADP + Ureidoglycolate <=> NADPH + H+ + Oxalurate  (cytosol)
   Genes: AMK58_RS15705

36. (S)-Ureidoglycolate:NAD+ oxidoreductase (rxn02102_c0), EC 1.1.1.154, 1.1.1.350
   NAD + Ureidoglycolate <=> NADH + H+ + Oxalurate  (cytosol)
   Genes: AMK58_RS15705

37. rxn04457 (rxn04457_c0)
   5-Hydroxy-2-oxo-4-ureido-2,5-dihydro-1H-imidazole-5-carboxylate => CO2 + (R)-Allantoin  (cytosol)

38. 5-phosphoribosylamine:diphosphate phospho-alpha-D-ribosyltransferase (glutamate-amidating) (rxn00790_c0), EC 2.4.2.14
   H2O + L-Glutamine + PRPP => PPi + L-Glutamate + H+ + 5-Phosphoribosylamine  (cytosol)
   Genes: AMK58_RS07325

39. 5-Phospho-D-ribosylamine:glycine ligase (ADP-forming) (rxn02895_c0), EC 6.3.4.13
   ATP + Glycine + 5-Phosphoribosylamine => ADP + Phosphate + H+ + GAR  (cytosol)
   Genes: AMK58_RS11325

40. ATP:GDP phosphotransferase (rxn00237_c0), EC 2.7.4.6
   ATP + GDP <=> ADP + GTP  (cytosol)
   Genes: AMK58_RS15960

41. Adenosine 5'-monophosphate phosphohydrolase (rxn00132_c0), EC 3.1.3.5
   H2O + AMP => Phosphate + Adenosine  (cytosol)
   Genes: AMK58_RS20835 and AMK58_RS07525 and AMK58_RS14885

42. ATP:adenosine 5'-phosphotransferase (rxn00134_c0), EC 2.7.1.20, 2.7.1.74
   ATP + Adenosine => ADP + AMP + H+  (cytosol)

43. ATP:(d)GMP phosphotransferase (rxn01509_c0), EC 2.7.4.12, 2.7.4.8
   ATP + H+ + dGMP <=> ADP + dGDP  (cytosol)
   Genes: AMK58_RS15930

44. ATP:dGDP phosphotransferase (rxn01353_c0), EC 2.7.4.6
   ATP + dGDP <=> ADP + dGTP  (cytosol)
   Genes: AMK58_RS15960

45. 1-(5-Phosphoribosyl)-5-amino-4-carboxyimidazole:L-aspartate ligase (ADP-forming) (rxn03147_c0), EC 6.3.2.6
   ATP + L-Aspartate + 5'-Phosphoribosyl-4-carboxy-5-aminoimidazole => ADP + Phosphate + H+ + SAICAR  (cytosol)
   Genes: AMK58_RS13945 and AMK58_RS11430

46. ATP:IDP phosphotransferase (rxn00515_c0), EC 2.7.4.6
   ATP + IDP <=> ADP + ITP  (cytosol)
   Genes: AMK58_RS15960

47. ADPribose ribophosphohydrolase (rxn00775_c0), EC 3.6.1.-, 3.6.1.13, 3.6.1.21
   H2O + ADPribose => AMP + 2 H+ + ribose-5-phosphate  (cytosol)
   Genes: AMK58_RS29185 and AMK58_RS07345 and AMK58_RS12770 and AMK58_RS07715

48. ATP:sulfate adenylyltransferase (rxn00379_c0), EC 2.7.7.4
   ATP + Sulfate <=> PPi + APS  (cytosol)
   Genes: (AMK58_RS29080 and AMK58_RS08195) or (AMK58_RS08190 and AMK58_RS29085)

49. ATP:adenylylsulfate 3'-phosphotransferase (rxn00361_c0), EC 2.7.1.25
   ATP + APS <=> ADP + 3-phosphoadenylylsulfate + H+  (cytosol)
   Genes: AMK58_RS08190 and AMK58_RS29085

50. ATP:GTP 3'-diphosphotransferase (rxn00303_c0), EC 2.7.6.5
   ATP + GTP <=> AMP + 2 H+ + Guanosine 5'-triphosphate,3'-diphosphate  (cytosol)
   Genes: AMK58_RS17875

51. ATP diphosphate-lyase (cyclizing; 3',5'-cyclic-AMP-forming) (rxn00065_c0), EC 4.6.1.1
   ATP => PPi + H+ + cAMP  (cytosol)
   Genes: (AMK58_RS28205 and AMK58_RS24250 and AMK58_RS24140 and AMK58_RS11870 and AMK58_RS04755 and AMK58_RS03615 and AMK58_RS24830 and AMK58_RS16005 and AMK58_RS19885 and AMK58_RS14495 and AMK58_RS01240 and AMK58_RS00650 and AMK58_RS21370 and AMK58_RS08950) or (AMK58_RS28205 and AMK58_RS24250 and AMK58_RS24140 and AMK58_RS04755 and AMK58_RS11870 and AMK58_RS24830 and AMK58_RS03615 and AMK58_RS16005 and AMK58_RS19885 and AMK58_RS14495 and AMK58_RS01240 and AMK58_RS00650 and AMK58_RS21370 and AMK58_RS08950)

52. Urea amidohydrolase (rxn00101_c0), EC 3.5.1.5
   H2O + 2 H+ + Urea => CO2 + 2 NH3  (cytosol)
   Genes: (AMK58_RS07075 and AMK58_RS07080 and AMK58_RS07085) or (AMK58_RS07100 and AMK58_RS07070 and AMK58_RS07095 and AMK58_RS07105)

53. ATP:dAMP phosphotransferase (rxn01127_c0), EC 2.7.4.11, 2.7.4.3
   ATP + H+ + dAMP <=> ADP + dADP  (cytosol)
   Genes: AMK58_RS10300

54. ATP:dADP phosphotransferase (rxn00839_c0), EC 2.7.4.6
   ATP + dADP <=> ADP + dATP  (cytosol)
   Genes: AMK58_RS15960

55. 2'-Deoxyadenosine 5'-monophosphate phosphohydrolase (rxn01507_c0), EC 3.1.3.5
   H2O + dAMP => Phosphate + Deoxyadenosine  (cytosol)
   Genes: AMK58_RS20835 and AMK58_RS07525 and AMK58_RS14885

56. ATP:carbamate phosphotransferase (rxn00114_c0), EC 2.7.2.2
   ATP + CO2 + NH3 <=> ADP + 2 H+ + Carbamoylphosphate  (cytosol)
   Genes: AMK58_RS28180

57. 2'-Deoxyadenosine 5'-triphosphate:oxydized-thioredoxin 2'-oxidoreductase (rxn05232_c0), EC 1.17.4.2
   ATP + trdrd => H2O + dATP + trdox  (cytosol)

58. 2'-Deoxyguanosine 5'-triphosphate:oxydized-thioredoxin 2'-oxidoreductase (rxn05234_c0), EC 1.17.4.2
   GTP + trdrd => H2O + dGTP + trdox  (cytosol)

Genes: AMK58_RS05605, AMK58_RS11415, AMK58_RS19135, AMK58_RS14575, AMK58_RS07065, AMK58_RS07060, AMK58_RS08190, AMK58_RS29085, AMK58_RS17875, AMK58_RS21305, AMK58_RS10300, AMK58_RS19245, AMK58_RS20835, AMK58_RS07525, AMK58_RS14885, AMK58_RS02460, AMK58_RS05125, AMK58_RS05120, AMK58_RS18520, AMK58_RS15705, AMK58_RS18440, AMK58_RS07325, AMK58_RS15960, AMK58_RS09630, AMK58_RS15930, AMK58_RS13335, AMK58_RS13945, AMK58_RS11430, AMK58_RS02110, AMK58_RS29185, AMK58_RS07345, AMK58_RS12770, AMK58_RS07715, AMK58_RS11325, AMK58_RS29080, AMK58_RS08195, AMK58_RS28205, AMK58_RS24250, AMK58_RS24140, AMK58_RS11870, AMK58_RS04755, AMK58_RS03615, AMK58_RS24830, AMK58_RS16005, AMK58_RS19885, AMK58_RS14495, AMK58_RS01240, AMK58_RS00650, AMK58_RS21370, AMK58_RS08950, AMK58_RS07075, AMK58_RS07080, AMK58_RS07085, AMK58_RS07100, AMK58_RS07070, AMK58_RS07095, AMK58_RS07105, AMK58_RS15975, AMK58_RS06910, AMK58_RS07010, AMK58_RS18570, AMK58_RS06890, AMK58_RS05355, AMK58_RS19430, AMK58_RS22965, AMK58_RS01195, AMK58_RS11460, AMK58_RS11465, AMK58_RS11435, AMK58_RS28180, AMK58_RS10895, AMK58_RS15970